2014_09_19_dead (marichards/methanococcus): Nicotinate and nicotinamide metabolism
Organism: an organism or community that the file does not name
9 reactions and 6 genes.
The model file names no subsystems; reactions are grouped by the subsystem or pathway that their identifiers have in BiGG, VMH, KEGG or MetaCyc, so a group may be only a fragment of its pathway.

1. L-aspartate:NADP+ oxidoreductase (deaminating) (rxn05117_c0), EC 1.4.1.21
   NADP + L-Aspartate => 2 H + NADPH + Iminoaspartate  (cytosol)
   Genes: mmp0737

2. quinolinate synthase (rxn02988_c0), EC 2.5.1.72
   Iminoaspartate + Glycerone-phosphate => H + 2 H2O + Phosphate + Quinolinate  (cytosol)
   Genes: mmp1242

3. Nicotinate-nucleotide:pyrophosphate phosphoribosyltransferase (rxn02402_c0), EC 2.4.2.19
   2 H + Quinolinate + PRPP => CO2 + PPi + Nicotinate_ribonucleotide  (cytosol)
   Genes: mmp0877

4. ATP:nicotinamide-nucleotide adenylyltransferase (rxn02155_c0), EC 2.7.7.1, 2.7.7.18
   ATP + Nicotinate_ribonucleotide => PPi + Deamido-NAD  (cytosol)

5. Deamino-NAD+:ammonia ligase (AMP-forming) (rxn00138_c0), EC 6.3.1.5
   ATP + NH3 + Deamido-NAD => NAD + PPi + AMP  (cytosol)
   Genes: mmp1349

6. L-aspartate:NAD+ oxidoreductase (deaminating) (rxn05119_c0), EC 1.4.1.21
   NAD + L-Aspartate => 2 H + NADH + Iminoaspartate  (cytosol)
   Genes: mmp0737

7. ATP:nicotinamide-nucleotide adenylyltransferase (rxn00105_c0), EC 2.7.7.1, 2.7.7.18
   ATP + Nicotinamide_ribonucleotide <=> NAD + PPi  (cytosol)
   Genes: mmp1578

8. ATP:NAD+ 2'-phosphotransferase (rxn00077_c0), EC 2.7.1.23
   NAD + ATP <=> NADP + ADP  (cytosol)
   Genes: mmp1489

9. Nicotinate D-ribonucleotide:pyrophosphate phosphoribosyltransferase (rxn01265_c0), EC 2.4.2.11
   H + Niacin + PRPP => PPi + Nicotinate_ribonucleotide  (cytosol)